A KEGG organism pathway
Organism: Hevea brasiliensis (rubber tree) (Eukaryotes > Plants > Eudicots > Spurge family) (part 1 of 2)
Derived from the reference map by orthology, which does not show that the pathway is active here.

Reaction sequence 1:
Step 1: L-Glutamate => L-Glutamyl-tRNA(Glu). tRNA(Glu) + L-Glutamate + ATP <=> L-Glutamyl-tRNA(Glu) + Diphosphate + AMP (R05578, EC 6.1.1.17). Catalysed by glutamyl-tRNA synthetase: 110644013, 110662742, 110665815.
Step 2: L-Glutamyl-tRNA(Glu) => (S)-4-Amino-5-oxopentanoate. L-Glutamyl-tRNA(Glu) + NADPH + H+ <=> (S)-4-Amino-5-oxopentanoate + tRNA(Glu) + NADP+ (R04109, EC 1.2.1.70). Catalysed by glutamyl-tRNA reductase: 110645289, 110655802, 110656418.
Step 3: (S)-4-Amino-5-oxopentanoate => 5-Aminolevulinate. 5-Aminolevulinate <=> (S)-4-Amino-5-oxopentanoate (R02272, EC 5.4.3.8). Catalysed by glutamate-1-semialdehyde 2,1-aminomutase: 110671872.
Step 4: 5-Aminolevulinate => Porphobilinogen. 2 5-Aminolevulinate <=> Porphobilinogen + 2 H2O (R00036, EC 4.2.1.24). Catalysed by porphobilinogen synthase: 110641818, 110650790.
Step 5: Porphobilinogen => Hydroxymethylbilane. 4 Porphobilinogen + H2O <=> Hydroxymethylbilane + 4 Ammonia (R00084, EC 2.5.1.61). Catalysed by hydroxymethylbilane synthase: 110652194.
Step 6: Hydroxymethylbilane => Uroporphyrinogen III. Hydroxymethylbilane <=> Uroporphyrinogen III + H2O (R03165, EC 4.2.1.75). Catalysed by uroporphyrinogen-III synthase: 110640810, 110648843.
Step 7: Uroporphyrinogen III => Coproporphyrinogen III. Uroporphyrinogen III <=> Coproporphyrinogen III + 4 CO2 (R03197, EC 4.1.1.37). Catalysed by uroporphyrinogen decarboxylase: 110645834, 110659861, 110668078, 110669101.
Step 8: Coproporphyrinogen III => Protoporphyrinogen IX. Coproporphyrinogen III + Oxygen <=> Protoporphyrinogen IX + 2 CO2 + 2 H2O (R03220, EC 1.3.3.3). Catalysed by coproporphyrinogen III oxidase: 110649503.
Step 9: Protoporphyrinogen IX => Protoporphyrin. Protoporphyrinogen IX + 3 Oxygen <=> Protoporphyrin + 3 Hydrogen peroxide (R03222, EC 1.3.3.4). Catalysed by protoporphyrinogen/coproporphyrinogen III oxidase: 110639341, 110661712.
Step 10: Protoporphyrin => Heme. Protoporphyrin + Fe2+ <=> Heme + 2 H+ (R00310, EC 4.98.1.1). Catalysed by protoporphyrin/coproporphyrin ferrochelatase: 110637758, 110648551, 110667402.

Reaction sequence 2 (genes listed for only part of it):
Step 1: Chorismate <=> Isochorismate (R01717, EC 5.4.4.2). Catalysed by menaquinone-specific isochorismate synthase: 110662498; isochorismate synthase / 2-succinyl-5-enolpyruvyl-6-hydroxy-3-cyclohexene-1-carboxylate synthase / 2-succinyl-6-hydroxy-2,4-cyclohexadiene-1-carboxylate synthase / o-succinylbenzoate synthase: 110660726.
Step 2: Isochorismate => 2-Succinyl-5-enolpyruvyl-6-hydroxy-3-cyclohexene-1-carboxylate. Isochorismate + 2-Oxoglutarate <=> 2-Succinyl-5-enolpyruvyl-6-hydroxy-3-cyclohexene-1-carboxylate + CO2 (R08165, EC 2.2.1.9). Catalysed by isochorismate synthase / 2-succinyl-5-enolpyruvyl-6-hydroxy-3-cyclohexene-1-carboxylate synthase / 2-succinyl-6-hydroxy-2,4-cyclohexadiene-1-carboxylate synthase / o-succinylbenzoate synthase: 110660726.
Step 3: 2-Succinyl-5-enolpyruvyl-6-hydroxy-3-cyclohexene-1-carboxylate => (1R,6R)-6-Hydroxy-2-succinylcyclohexa-2,4-diene-1-carboxylate. 2-Succinyl-5-enolpyruvyl-6-hydroxy-3-cyclohexene-1-carboxylate <=> (1R,6R)-6-Hydroxy-2-succinylcyclohexa-2,4-diene-1-carboxylate + Pyruvate (R08166, EC 4.2.99.20). Catalysed by isochorismate synthase / 2-succinyl-5-enolpyruvyl-6-hydroxy-3-cyclohexene-1-carboxylate synthase / 2-succinyl-6-hydroxy-2,4-cyclohexadiene-1-carboxylate synthase / o-succinylbenzoate synthase: 110660726.
Step 4: (1R,6R)-6-Hydroxy-2-succinylcyclohexa-2,4-diene-1-carboxylate => 2-Succinylbenzoate. 2-Succinylbenzoate + H2O <=> (1R,6R)-6-Hydroxy-2-succinylcyclohexa-2,4-diene-1-carboxylate (R04031, EC 4.2.1.113). Catalysed by isochorismate synthase / 2-succinyl-5-enolpyruvyl-6-hydroxy-3-cyclohexene-1-carboxylate synthase / 2-succinyl-6-hydroxy-2,4-cyclohexadiene-1-carboxylate synthase / o-succinylbenzoate synthase: 110660726.
Step 5: 2-Succinylbenzoate => 2-Succinylbenzoyl-CoA. ATP + 2-Succinylbenzoate + CoA <=> AMP + Diphosphate + 2-Succinylbenzoyl-CoA (R04030, EC 6.2.1.26). Catalysed by o-succinylbenzoate---CoA ligase: 110641950.
Step 6: 2-Succinylbenzoyl-CoA => 1,4-Dihydroxy-2-naphthoyl-CoA. 2-Succinylbenzoyl-CoA <=> 1,4-Dihydroxy-2-naphthoyl-CoA + H2O (R07263, EC 4.1.3.36). Catalysed by naphthoate synthase: 110631637.
Step 7: 1,4-Dihydroxy-2-naphthoyl-CoA => 1,4-Dihydroxy-2-naphthoate. 1,4-Dihydroxy-2-naphthoyl-CoA + H2O <=> 1,4-Dihydroxy-2-naphthoate + CoA (R07262, EC 3.1.2.28). Catalysed by 1,4-dihydroxy-2-naphthoyl-CoA hydrolase: 110643647.
Step 8: 1,4-Dihydroxy-2-naphthoate => 2-Carboxy-1,4-naphthoquinone. Reaction R12254. No gene is listed for this step.
Step 9: 2-Carboxy-1,4-naphthoquinone + Phytyl diphosphate => 2-Phytyl-1,4-naphthoquinone. Phytyl diphosphate + 2-Carboxy-1,4-naphthoquinone <=> 2-Phytyl-1,4-naphthoquinone + Diphosphate + CO2 (R12255, EC 2.5.1.130). Catalysed by 2-carboxy-1,4-naphthoquinone phytyltransferase: 110646504.
Step 10: 2-Phytyl-1,4-naphthoquinone => Demethylphylloquinol. 2-Phytyl-1,4-naphthoquinone + NADPH + H+ <=> Demethylphylloquinol + NADP+ (R11061, EC 1.6.5.12). Catalysed by demethylphylloquinone reductase: 110657024, 110660355.
Step 11: Demethylphylloquinol => Phylloquinol. Demethylphylloquinol + S-Adenosyl-L-methionine <=> Phylloquinol + S-Adenosyl-L-homocysteine (R04994, EC 2.1.1.329). Catalysed by demethylphylloquinol methyltransferase: 110631646, 110673679.

Reaction sequence 3:
Step 1: GTP => 2,5-Diamino-6-(5-phospho-D-ribosylamino)pyrimidin-4(3H)-one. GTP + 4 H2O <=> Formate + 2,5-Diamino-6-(5-phospho-D-ribosylamino)pyrimidin-4(3H)-one + 2 Orthophosphate (R00425, EC 3.5.4.25). Catalysed by 3,4-dihydroxy 2-butanone 4-phosphate synthase / GTP cyclohydrolase II: 110632489, 110649466, 110665380, 110667615, 110670543.
Step 2: 2,5-Diamino-6-(5-phospho-D-ribosylamino)pyrimidin-4(3H)-one => 5-Amino-6-(5'-phosphoribosylamino)uracil. 2,5-Diamino-6-(5-phospho-D-ribosylamino)pyrimidin-4(3H)-one + H2O <=> 5-Amino-6-(5'-phosphoribosylamino)uracil + Ammonia (R03459, EC 3.5.4.26). Catalysed by diaminohydroxyphosphoribosylaminopyrimidine deaminase / 5-amino-6-(5-phosphoribosylamino)uracil reductase: 110642522, 110659908, 110669469, 110669470.
Step 3: 5-Amino-6-(5'-phosphoribosylamino)uracil => 5-Amino-6-(5'-phospho-D-ribitylamino)uracil. 5-Amino-6-(5'-phospho-D-ribitylamino)uracil + NADP+ <=> 5-Amino-6-(5'-phosphoribosylamino)uracil + NADPH + H+ (R03458, EC 1.1.1.193). Catalysed by diaminohydroxyphosphoribosylaminopyrimidine deaminase / 5-amino-6-(5-phosphoribosylamino)uracil reductase: 110642522, 110659908, 110669469, 110669470.
Step 4: 5-Amino-6-(5'-phospho-D-ribitylamino)uracil => 5-Amino-6-(1-D-ribitylamino)uracil. 5-Amino-6-(5'-phospho-D-ribitylamino)uracil + H2O <=> 5-Amino-6-(1-D-ribitylamino)uracil + Orthophosphate (R07280, EC 3.1.3.104). Catalysed by FMN hydrolase / 5-amino-6-(5-phospho-D-ribitylamino)uracil phosphatase: 110664980; 5-amino-6-(5-phospho-D-ribitylamino)uracil phosphatase: 110658519.
Step 5: New starting compound: D-Ribulose 5-phosphate => L-3,4-Dihydroxybutan-2-one 4-phosphate. D-Ribulose 5-phosphate <=> L-3,4-Dihydroxybutan-2-one 4-phosphate + Formate (R07281, EC 4.1.99.12). Catalysed by 3,4-dihydroxy 2-butanone 4-phosphate synthase / GTP cyclohydrolase II: 110632489, 110649466, 110665380, 110667615, 110670543.
Step 6: 5-Amino-6-(1-D-ribitylamino)uracil + L-3,4-Dihydroxybutan-2-one 4-phosphate => 6,7-Dimethyl-8-(D-ribityl)lumazine. 5-Amino-6-(1-D-ribitylamino)uracil + L-3,4-Dihydroxybutan-2-one 4-phosphate <=> 6,7-Dimethyl-8-(D-ribityl)lumazine + 2 H2O + Orthophosphate (R04457, EC 2.5.1.78). Catalysed by 6,7-dimethyl-8-ribityllumazine synthase: 110655946.
Step 7: 6,7-Dimethyl-8-(D-ribityl)lumazine => Riboflavin. 2 6,7-Dimethyl-8-(D-ribityl)lumazine <=> Riboflavin + 5-Amino-6-(1-D-ribitylamino)uracil (R00066, EC 2.5.1.9). Catalysed by riboflavin synthase: 110668304.
Step 8: Riboflavin => FMN. ATP + Riboflavin <=> ADP + FMN (R00549, EC 2.7.1.26). Catalysed by riboflavin kinase / FMN hydrolase: 110650394, 110665039.
Step 9: FMN => FAD. ATP + FMN <=> Diphosphate + FAD (R00161, EC 2.7.7.2). Catalysed by FAD synthetase: 110661216.

Reaction sequence 4:
Step 1: D-Fructose 6-phosphate => D-Mannose 6-phosphate. D-Mannose 6-phosphate <=> D-Fructose 6-phosphate (R00772, EC 5.3.1.8). Catalysed by mannose-6-phosphate isomerase: 110637843, 110661121.
Step 2: D-Mannose 6-phosphate <=> D-Mannose 1-phosphate (R01818, EC 5.4.2.8). Catalysed by phosphomannomutase: 110644564, 110669511.
Step 3: D-Mannose 1-phosphate => GDP-mannose. GTP + D-Mannose 1-phosphate <=> Diphosphate + GDP-mannose (R00885, EC 2.7.7.13). Catalysed by mannose-1-phosphate guanylyltransferase: 110641277, 110644036, 110645219, 110654834, 110656953, 110658107.
Step 4: GDP-mannose <=> GDP-L-galactose (R00889, EC 5.1.3.18). Catalysed by GDP-D-mannose 3', 5'-epimerase: 110648686, 110662568, 110671312.
Step 5: GDP-L-galactose => beta-L-Galactose 1-phosphate. GDP-L-galactose + D-Mannose 1-phosphate <=> beta-L-Galactose 1-phosphate + GDP-mannose (R07678, EC 2.7.7.69). Catalysed by GDP-L-galactose phosphorylase: 110648027, 110652441, 110652492, 110669975, 110670426, 110673415.
Step 6: beta-L-Galactose 1-phosphate => L-Galactose. beta-L-Galactose 1-phosphate + H2O <=> L-Galactose + Orthophosphate (R07674, EC 3.1.3.93). Catalysed by inositol-phosphate phosphatase / L-galactose 1-phosphate phosphatase: 110664496, 110667092.
Step 7: L-Galactose => L-Galactono-1,4-lactone. L-Galactose + NAD+ <=> L-Galactono-1,4-lactone + NADH + H+ (R07675, EC 1.1.1.316). Catalysed by L-galactose dehydrogenase: 110646467, 110646472, 110661187.
Step 8: L-Galactono-1,4-lactone => Ascorbate. L-Galactono-1,4-lactone + 2 Ferricytochrome c <=> Ascorbate + 2 Ferrocytochrome c + 2 H+ (R00640, EC 1.3.2.3). Catalysed by L-galactono-1,4-lactone dehydrogenase: 110672781.

Reaction sequence 5 (genes listed for only part of it):
Step 1: GTP => Formamidopyrimidine nucleoside triphosphate. GTP + H2O <=> Formamidopyrimidine nucleoside triphosphate (R00428, EC 3.5.4.16). Catalysed by GTP cyclohydrolase IA: 110646234, 110648891.
Step 2: Formamidopyrimidine nucleoside triphosphate => 2,5-Diaminopyrimidine nucleoside triphosphate. Formamidopyrimidine nucleoside triphosphate + H2O <=> 2,5-Diaminopyrimidine nucleoside triphosphate + Formate (R05046, EC 3.5.4.16). Catalysed by GTP cyclohydrolase IA: 110646234, 110648891.
Step 3: 2,5-Diaminopyrimidine nucleoside triphosphate <=> 2,5-Diamino-6-(5'-triphosphoryl-3',4'-trihydroxy-2'-oxopentyl)-amino-4-oxopyrimidine (R05048, EC 3.5.4.16). Catalysed by GTP cyclohydrolase IA: 110646234, 110648891.
Step 4: 2,5-Diamino-6-(5'-triphosphoryl-3',4'-trihydroxy-2'-oxopentyl)-amino-4-oxopyrimidine => 7,8-Dihydroneopterin 3'-triphosphate. 7,8-Dihydroneopterin 3'-triphosphate + H2O <=> 2,5-Diamino-6-(5'-triphosphoryl-3',4'-trihydroxy-2'-oxopentyl)-amino-4-oxopyrimidine (R04639, EC 3.5.4.16). Catalysed by GTP cyclohydrolase IA: 110646234, 110648891.
Step 5: 7,8-Dihydroneopterin 3'-triphosphate => Dihydroneopterin phosphate. Reaction R04638. No gene is listed for this step.
Step 6: Dihydroneopterin phosphate => 7,8-Dihydroneopterin. Reaction R04621. No gene is listed for this step.
- Alternative to steps 5-6: 7,8-Dihydroneopterin 3'-triphosphate => 7,8-Dihydroneopterin. 7,8-Dihydroneopterin 3'-triphosphate + 3 H2O <=> 7,8-Dihydroneopterin + 3 Orthophosphate (R04620, EC 3.1.3.1). Catalysed by alkaline phosphatase D: 110658421.
Step 7: 7,8-Dihydroneopterin => 6-(Hydroxymethyl)-7,8-dihydropterin. 7,8-Dihydroneopterin <=> Glycolaldehyde + 6-(Hydroxymethyl)-7,8-dihydropterin (R03504, EC 4.1.2.25). Catalysed by 7,8-dihydroneopterin aldolase/epimerase/oxygenase: 110647497.
Step 8: 6-(Hydroxymethyl)-7,8-dihydropterin => 6-Hydroxymethyl-7,8-dihydropterin diphosphate. ATP + 6-(Hydroxymethyl)-7,8-dihydropterin <=> AMP + 6-Hydroxymethyl-7,8-dihydropterin diphosphate (R03503, EC 2.7.6.3). Catalysed by 2-amino-4-hydroxy-6-hydroxymethyldihydropteridine diphosphokinase / dihydropteroate synthase: 110633926.
Step 9: From the product of step 7: 6-(Hydroxymethyl)-7,8-dihydropterin => Dihydropteroate. 6-(Hydroxymethyl)-7,8-dihydropterin + 4-Aminobenzoate <=> Dihydropteroate + H2O (R03066, EC 2.5.1.15). Catalysed by 2-amino-4-hydroxy-6-hydroxymethyldihydropteridine diphosphokinase / dihydropteroate synthase: 110633926.
Step 10: From the product of step 8: 6-Hydroxymethyl-7,8-dihydropterin diphosphate => Dihydropteroate. 6-Hydroxymethyl-7,8-dihydropterin diphosphate + 4-Aminobenzoate <=> Diphosphate + Dihydropteroate (R03067, EC 2.5.1.15). Catalysed by 2-amino-4-hydroxy-6-hydroxymethyldihydropteridine diphosphokinase / dihydropteroate synthase: 110633926.
Step 11: Dihydropteroate => Dihydrofolate. ATP + Dihydropteroate + L-Glutamate <=> ADP + Orthophosphate + Dihydrofolate (R02237, EC 6.3.2.12, 6.3.2.17). Catalysed by folylpolyglutamate synthase: 110650878, 110653481, 110670076; dihydrofolate synthase: 110637511.
Step 12: Dihydrofolate <=> Tetrahydrofolate. Tetrahydrofolate + NAD+ <=> Dihydrofolate + NADH + H+ (R00936, EC 1.5.1.3). Catalysed by dihydrofolate reductase / thymidylate synthase: 110645146, 110648723, 110651614, 110658623. Alternatively: Tetrahydrofolate + NADP+ <=> Dihydrofolate + NADPH + H+ (R00939, EC 1.5.1.3). Catalysed by dihydrofolate reductase / thymidylate synthase: 110645146, 110648723, 110651614, 110658623.

Reaction sequence 6:
Step 1: Phytyl diphosphate + Homogentisate => 2-Methyl-6-phytylquinol. Phytyl diphosphate + Homogentisate <=> 2-Methyl-6-phytylquinol + Diphosphate + CO2 (R07500, EC 2.5.1.115). Catalysed by homogentisate phytyltransferase / homogentisate geranylgeranyltransferase: 110635723, 110641326, 110662933.
Step 2: 2-Methyl-6-phytylquinol => 2,3-Dimethyl-5-phytylquinol. 2-Methyl-6-phytylquinol + S-Adenosyl-L-methionine <=> 2,3-Dimethyl-5-phytylquinol + S-Adenosyl-L-homocysteine (R07501, EC 2.1.1.295). Catalysed by MPBQ/MSBQ methyltransferase: 110631738, 110636214, 110645645.
Step 3: 2,3-Dimethyl-5-phytylquinol <=> gamma-Tocopherol (R07502, EC 5.5.1.24). Catalysed by tocopherol cyclase: 110669879.
Step 4: gamma-Tocopherol => alpha-Tocopherol. S-Adenosyl-L-methionine + gamma-Tocopherol <=> S-Adenosyl-L-homocysteine + alpha-Tocopherol (R07236, EC 2.1.1.95). Catalysed by tocopherol O-methyltransferase: 110659616.
Step 5: From the product of step 1: 2-Methyl-6-phytylquinol <=> delta-Tocopherol (R07503, EC 5.5.1.24). Catalysed by tocopherol cyclase: 110669879.
Step 6: delta-Tocopherol => beta-Tocopherol. delta-Tocopherol + S-Adenosyl-L-methionine <=> beta-Tocopherol + S-Adenosyl-L-homocysteine (R07504, EC 2.1.1.95). Catalysed by tocopherol O-methyltransferase: 110659616.
Step 7: From the substrate of step 1: Geranylgeranyl diphosphate + Homogentisate => 6-Geranylgeranyl-2-methylbenzene-1,4-diol. Geranylgeranyl diphosphate + Homogentisate <=> Diphosphate + 6-Geranylgeranyl-2-methylbenzene-1,4-diol + CO2 (R10708, EC 2.5.1.116). Catalysed by homogentisate phytyltransferase / homogentisate geranylgeranyltransferase: 110635723, 110641326, 110662933.
Step 8: 6-Geranylgeranyl-2-methylbenzene-1,4-diol => 6-Geranylgeranyl-2,3-dimethylbenzene-1,4-diol. S-Adenosyl-L-methionine + 6-Geranylgeranyl-2-methylbenzene-1,4-diol <=> S-Adenosyl-L-homocysteine + 6-Geranylgeranyl-2,3-dimethylbenzene-1,4-diol (R10710, EC 2.1.1.295). Catalysed by MPBQ/MSBQ methyltransferase: 110631738, 110636214, 110645645.
Step 9: 6-Geranylgeranyl-2,3-dimethylbenzene-1,4-diol => gamma-Tocotrienol. gamma-Tocotrienol <=> 6-Geranylgeranyl-2,3-dimethylbenzene-1,4-diol (R10624, EC 5.5.1.24). Catalysed by tocopherol cyclase: 110669879.
Step 10: gamma-Tocotrienol => alpha-Tocotrienol. S-Adenosyl-L-methionine + gamma-Tocotrienol <=> S-Adenosyl-L-homocysteine + alpha-Tocotrienol (R10491, EC 2.1.1.95). Catalysed by tocopherol O-methyltransferase: 110659616.
Step 11: From the product of step 7: 6-Geranylgeranyl-2-methylbenzene-1,4-diol => delta-Tocotrienol. delta-Tocotrienol <=> 6-Geranylgeranyl-2-methylbenzene-1,4-diol (R10623, EC 5.5.1.24). Catalysed by tocopherol cyclase: 110669879.
Step 12: delta-Tocotrienol => beta-Tocotrienol. S-Adenosyl-L-methionine + delta-Tocotrienol <=> S-Adenosyl-L-homocysteine + beta-Tocotrienol (R10492, EC 2.1.1.95). Catalysed by tocopherol O-methyltransferase: 110659616.

Reaction sequence 7 (genes listed for only part of it):
Step 1: Glycine + NAD+ => ADP-5-ethyl-4-methylthiazole-2-carboxylate. NAD+ + Glycine + [Protein]-L-cysteine <=> ADP-5-ethyl-4-methylthiazole-2-carboxylate + Nicotinamide + [Protein]-dehydroalanine + 3 H2O (R10685, EC 2.4.2.60). Catalysed by cysteine-dependent adenosine diphosphate thiazole synthase: 110647144.
Step 2: ADP-5-ethyl-4-methylthiazole-2-carboxylate => 2-(2-Carboxy-4-methylthiazol-5-yl)ethyl phosphate. Reaction R10711. No gene is listed for this step.
Step 3: New starting compound: Aminoimidazole ribotide => 4-Amino-2-methyl-5-(phosphooxymethyl)pyrimidine. Aminoimidazole ribotide + S-Adenosyl-L-methionine <=> 4-Amino-2-methyl-5-(phosphooxymethyl)pyrimidine + 5'-Deoxyadenosine + L-Methionine + Formate + CO (R03472, EC 4.1.99.17). Catalysed by phosphomethylpyrimidine synthase: 110640251.
Step 4: 4-Amino-2-methyl-5-(phosphooxymethyl)pyrimidine => 4-Amino-5-hydroxymethyl-2-methylpyrimidine diphosphate. ATP + 4-Amino-2-methyl-5-(phosphooxymethyl)pyrimidine <=> ADP + 4-Amino-5-hydroxymethyl-2-methylpyrimidine diphosphate (R04509, EC 2.7.4.7). Catalysed by hydroxymethylpyrimidine kinase / phosphomethylpyrimidine kinase / thiamine-phosphate diphosphorylase: 110648899.
Step 5: 4-Amino-5-hydroxymethyl-2-methylpyrimidine diphosphate + 2-(2-Carboxy-4-methylthiazol-5-yl)ethyl phosphate => Thiamin monophosphate. 4-Amino-5-hydroxymethyl-2-methylpyrimidine diphosphate + 2-(2-Carboxy-4-methylthiazol-5-yl)ethyl phosphate <=> Thiamin monophosphate + Diphosphate + CO2 (R10712, EC 2.5.1.3). Catalysed by hydroxymethylpyrimidine kinase / phosphomethylpyrimidine kinase / thiamine-phosphate diphosphorylase: 110648899.
Step 6: Thiamin monophosphate => Thiamine. Thiamin monophosphate + H2O <=> Thiamine + Orthophosphate (R02135, EC 3.1.3.100). Catalysed by thiamine phosphate phosphatase / amino-HMP aminohydrolase: 110639646, 110655656, 110664288, 110668123, 110672750.
Step 7: Thiamine => Thiamin diphosphate. ATP + Thiamine <=> AMP + Thiamin diphosphate (R00619, EC 2.7.6.2). Catalysed by thiamine pyrophosphokinase: 110633002, 110660941.

Reaction sequence 8:
Step 1: UMP <=> UDP. ATP + UMP <=> ADP + UDP (R00158, EC 2.7.4.14, 2.7.4.22). Catalysed by uridylate kinase: 110651767; UMP-CMP kinase: 110638332, 110648102, 110649184, 110652139, 110660240, 110670756.
Step 2: UDP <=> UTP. ATP + UDP <=> ADP + UTP (R00156, EC 2.7.4.6). Catalysed by nucleoside-diphosphate kinase: 110635843, 110637075, 110640088, 110663204, 110663947, 110665288.
Step 3: UTP => CTP. ATP + UTP + Ammonia <=> ADP + Orthophosphate + CTP (R00571, EC 6.3.4.2). Catalysed by CTP synthase: 110637346, 110651453, 110656124, 110656391, 110659244, 110661588. Alternatively: ATP + UTP + L-Glutamine + H2O <=> ADP + Orthophosphate + CTP + L-Glutamate (R00573, EC 6.3.4.2). Catalysed by CTP synthase: 110637346, 110651453, 110656124, 110656391, 110659244, 110661588.
Step 4: CTP <=> CDP. ATP + CDP <=> ADP + CTP (R00570, EC 2.7.4.6). Catalysed by nucleoside-diphosphate kinase: 110635843, 110637075, 110640088, 110663204, 110663947, 110665288.

Reaction sequence 9:
Step 1: L-Aspartate => Iminoaspartate. L-Aspartate + Oxygen <=> Iminoaspartate + Hydrogen peroxide (R00481, EC 1.4.3.16). Catalysed by L-aspartate oxidase: 110654812.
Step 2: Iminoaspartate => Quinolinate. Quinolinate + 2 H2O + Orthophosphate <=> Iminoaspartate + Glycerone phosphate (R04292, EC 2.5.1.72). Catalysed by quinolinate synthase: 110646488, 110652169.
Step 3: Quinolinate => Nicotinate D-ribonucleotide. Nicotinate D-ribonucleotide + Diphosphate + CO2 <=> Quinolinate + 5-Phospho-alpha-D-ribose 1-diphosphate (R03348, EC 2.4.2.19). Catalysed by nicotinate-nucleotide pyrophosphorylase (carboxylating): 110671922.
Step 4: Nicotinate D-ribonucleotide => Deamino-NAD+. ATP + Nicotinate D-ribonucleotide <=> Diphosphate + Deamino-NAD+ (R03005, EC 2.7.7.1, 2.7.7.18). Catalysed by nicotinamide mononucleotide adenylyltransferase: 110636413, 110636425, 110656997.
Step 5: Deamino-NAD+ => NAD+. ATP + Deamino-NAD+ + L-Glutamine + H2O <=> AMP + Diphosphate + NAD+ + L-Glutamate (R00257, EC 6.3.5.1). Catalysed by NAD+ synthase (glutamine-hydrolysing): 110643867, 110643868.

Reaction sequence 10:
Step 1: Pantothenate => D-4'-Phosphopantothenate. ATP + Pantothenate <=> ADP + D-4'-Phosphopantothenate (R03018, EC 2.7.1.33). Catalysed by type II pantothenate kinase: 110631643, 110641630.
Step 2: D-4'-Phosphopantothenate => (R)-4'-Phosphopantothenoyl-L-cysteine. ATP + D-4'-Phosphopantothenate + L-Cysteine <=> AMP + Diphosphate + (R)-4'-Phosphopantothenoyl-L-cysteine (R04230, EC 6.3.2.51). Catalysed by phosphopantothenate---cysteine ligase (ATP): 110634554.
Step 3: (R)-4'-Phosphopantothenoyl-L-cysteine => Pantetheine 4'-phosphate. (R)-4'-Phosphopantothenoyl-L-cysteine <=> Pantetheine 4'-phosphate + CO2 (R03269, EC 4.1.1.36). Catalysed by phosphopantothenoylcysteine decarboxylase: 110647612.
Step 4: Pantetheine 4'-phosphate => Dephospho-CoA. ATP + Pantetheine 4'-phosphate <=> Diphosphate + Dephospho-CoA (R03035, EC 2.7.7.3). Catalysed by pantetheine-phosphate adenylyltransferase: 110645349.
Step 5: Dephospho-CoA => CoA. ATP + Dephospho-CoA <=> ADP + CoA (R00130, EC 2.7.1.24). Catalysed by dephospho-CoA kinase: 110659896, 110660930.

Reaction sequence 11:
Step 1: Pimeloyl-[acyl-carrier protein] => 8-Amino-7-oxononanoate. Pimeloyl-[acyl-carrier protein] + L-Alanine <=> 8-Amino-7-oxononanoate + Acyl-carrier protein + CO2 (R10124, EC 2.3.1.47). Catalysed by 8-amino-7-oxononanoate synthase: 110650560.
Step 2: New starting compound: Pimeloyl-CoA => 8-Amino-7-oxononanoate. Pimeloyl-CoA + L-Alanine <=> 8-Amino-7-oxononanoate + CoA + CO2 (R03210, EC 2.3.1.47). Catalysed by 8-amino-7-oxononanoate synthase: 110650560.
Step 3: 8-Amino-7-oxononanoate => 7,8-Diaminononanoate. S-Adenosyl-L-methionine + 8-Amino-7-oxononanoate <=> S-Adenosyl-4-methylthio-2-oxobutanoate + 7,8-Diaminononanoate (R03231, EC 2.6.1.62). Catalysed by bifunctional dethiobiotin synthetase / spermidine---8-amino-7-oxononanoate transaminase: 110661201.
Step 4: 7,8-Diaminononanoate => Dethiobiotin. ATP + 7,8-Diaminononanoate + CO2 <=> ADP + Orthophosphate + Dethiobiotin (R03182, EC 6.3.3.3). Catalysed by bifunctional dethiobiotin synthetase / spermidine---8-amino-7-oxononanoate transaminase: 110661201.
Step 5: Dethiobiotin => Biotin. Dethiobiotin + Sulfur donor + 2 S-Adenosyl-L-methionine + 2 e- + 2 H+ <=> Biotin + 2 L-Methionine + 2 5'-Deoxyadenosine (R01078, EC 2.8.1.6). Catalysed by biotin synthase: 110641012, 110643926.

Reaction sequence 12:
Step 1: GTP => (8S)-3',8-Cyclo-7,8-dihydroguanosine 5'-triphosphate. GTP + S-Adenosyl-L-methionine + Reduced acceptor <=> (8S)-3',8-Cyclo-7,8-dihydroguanosine 5'-triphosphate + 5'-Deoxyadenosine + L-Methionine + Acceptor (R09394, EC 4.1.99.22). Catalysed by GTP 3',8-cyclase: 110644272, 110669323.
Step 2: (8S)-3',8-Cyclo-7,8-dihydroguanosine 5'-triphosphate => Precursor Z. (8S)-3',8-Cyclo-7,8-dihydroguanosine 5'-triphosphate + H2O <=> Precursor Z + Diphosphate (R11372, EC 4.6.1.17). Catalysed by cyclic pyranopterin monophosphate synthase: 110653475.
Step 3: Precursor Z => Molybdopterin. Precursor Z + 2 Thiocarboxy-[sulfur-carrier protein] <=> Molybdopterin + 2 Sulfur-carrier protein (R09395, EC 2.8.1.12). Catalysed by molybdopterin synthase catalytic subunit: 110653334.
Step 4: Molybdopterin => Adenylated molybdopterin. ATP + Molybdopterin <=> Diphosphate + Adenylated molybdopterin (R09726, EC 2.7.7.75). Catalysed by gephyrin: 110670522.
Step 5: Adenylated molybdopterin => Molybdoenzyme molybdenum cofactor. Adenylated molybdopterin + Molybdate <=> Molybdoenzyme molybdenum cofactor + AMP + H2O (R09735, EC 2.10.1.1). Catalysed by gephyrin: 110670522.

Reaction sequence 13:
Step 1: IMP => N6-(1,2-Dicarboxyethyl)-AMP. GTP + IMP + L-Aspartate <=> GDP + Orthophosphate + N6-(1,2-Dicarboxyethyl)-AMP (R01135, EC 6.3.4.4). Catalysed by adenylosuccinate synthase: 110665171.
Step 2: N6-(1,2-Dicarboxyethyl)-AMP => AMP. N6-(1,2-Dicarboxyethyl)-AMP <=> Fumarate + AMP (R01083, EC 4.3.2.2). Catalysed by adenylosuccinate lyase: 110640951, 110640967, 110664317.
Step 3: AMP => ADP. ATP + AMP <=> 2 ADP (R00127, EC 2.7.4.3). Catalysed by adenylate kinase: 110631724, 110636575, 110645447, 110649711, 110649819, 110650052, 110658501, 110660041, 110665272, 110665276, 110671320, 110671931; adenylate kinase: 110667324.

The pathway described above: Biosynthesis of cofactors - Hevea brasiliensis (rubber tree)
KEGG pathway hbr01240
Class: Pathway map
